Primary bile acid biosynthesis in Bacteroides thetaiotaomicron
Subsystem of Bacteroides_thetaiotaomicron_VPI-5482_SEED_model (Waschina/gapseqEval), a genome-scale metabolic model of Bacteroides thetaiotaomicron. It holds 6 reactions and 10 genes.
The model file names no subsystems; reactions are grouped by the subsystem or pathway that their identifiers have in BiGG, VMH, KEGG or MetaCyc, so a group may be only a fragment of its pathway.

1. chenodeoxycholoyltaurine amidohydrolase (rxn02796_c0), EC 3.5.1.24, 3.5.1.74
   H2O + Taurochenodeoxycholate <=> Taurine + Chenodiol  (cytosol_0)
   Genes: fig|226186.12.peg.1749 or fig|226186.12.peg.2204 or fig|226186.12.peg.1191 or fig|226186.12.peg.2042 or fig|226186.12.peg.722 or fig|226186.12.peg.4816 or fig|226186.12.peg.1552 or fig|226186.12.peg.3262 or fig|226186.12.peg.1681

2. Taurocholate amidohydrolase (rxn02015_c0), EC 3.5.1.24
   H2O + Taurocholate <=> Taurine + Cholate  (cytosol_0)
   Genes: fig|226186.12.peg.2042 or fig|226186.12.peg.722 or fig|226186.12.peg.2204 or fig|226186.12.peg.1749 or fig|226186.12.peg.1191 or fig|226186.12.peg.1681 or fig|226186.12.peg.3262 or fig|226186.12.peg.1552 or fig|226186.12.peg.4816

3. Glycocholate amidohydrolase (rxn04068_c0), EC 3.5.1.24
   H2O + Glycocholate <=> Glycine + Cholate  (cytosol_0)
   Genes: fig|226186.12.peg.722 or fig|226186.12.peg.2042 or fig|226186.12.peg.1191 or fig|226186.12.peg.2204 or fig|226186.12.peg.1749 or fig|226186.12.peg.1681 or fig|226186.12.peg.3262 or fig|226186.12.peg.1552 or fig|226186.12.peg.4816

4. Glycochenodeoxycholate amidohydrolase (rxn02795_c0), EC 3.5.1.24
   H2O + Glycochenodeoxycholate <=> Glycine + Chenodiol  (cytosol_0)
   Genes: fig|226186.12.peg.2042 or fig|226186.12.peg.722 or fig|226186.12.peg.2204 or fig|226186.12.peg.1749 or fig|226186.12.peg.1191 or fig|226186.12.peg.1681 or fig|226186.12.peg.3262 or fig|226186.12.peg.1552 or fig|226186.12.peg.4816

5. 3alpha 7alpha 12alpha trihydroxy 5beta cholanoyl CoA propanoyl CoA C acyltransferase (rxn02639_c0), EC 2.3.1.176
   Propionyl-CoA + Choloyl-CoA <=> CoA + 3alpha,7alpha,12alpha-Trihydroxy-5beta-24-oxocholestanoyl-CoA  (cytosol_0)
   Genes: fig|226186.12.peg.387

6. Propanoyl-CoA:acetyl-CoA C-acyltransferase (rxn14138_c0), EC 2.3.1.176
   Propionyl-CoA + Chenodeoxycholoyl-CoA <=> CoA + 3alpha,7alpha-Dihydroxy-5beta-24-oxocholestanoyl-CoA  (cytosol_0)
   Genes: fig|226186.12.peg.387

Genes: fig|226186.12.peg.1749, fig|226186.12.peg.2204, fig|226186.12.peg.1191, fig|226186.12.peg.2042, fig|226186.12.peg.722, fig|226186.12.peg.4816, fig|226186.12.peg.1552, fig|226186.12.peg.3262, fig|226186.12.peg.1681, fig|226186.12.peg.387